# Metabolic pathways - Ligilactobacillus acidipiscis (part 3 of 4)
KEGG pathway laca01100
Organism: Ligilactobacillus acidipiscis (Prokaryotes > Bacteria > Bacilli > Ligilactobacillus)
Derived from the reference map by orthology, which does not show that the pathway is active here.

## Further reactions
- Malonyl-[acyl-carrier protein] + Hexadecanoyl-[acp] <=> 3-Oxostearoyl-[acp]. Hexadecanoyl-[acp] + Malonyl-[acyl-carrier protein] <=> 3-Oxostearoyl-[acp] + Acyl-carrier protein + CO2 (R07762, EC 2.3.1.179). Catalysed by 3-oxoacyl-[acyl-carrier-protein] synthase II: LAC1533_1522.
- 3-Oxostearoyl-[acp] <=> (3R)-3-Hydroxyoctadecanoyl-[acyl-carrier protein]. 3-Oxostearoyl-[acp] + NADPH + H+ <=> (3R)-3-Hydroxyoctadecanoyl-[acyl-carrier protein] + NADP+ (R07763, EC 1.1.1.100). Catalysed by 3-oxoacyl-[acyl-carrier protein] reductase: LAC1533_0497, LAC1533_1524, LAC1533_1544.
- (3R)-3-Hydroxyoctadecanoyl-[acyl-carrier protein] <=> (2E)-Octadecenoyl-[acp]. (3R)-3-Hydroxyoctadecanoyl-[acyl-carrier protein] <=> (2E)-Octadecenoyl-[acp] + H2O (R07764, EC 2.3.1.-, 4.2.1.-). Catalysed by 3-hydroxyacyl-[acyl-carrier-protein] dehydratase: LAC1533_1520, LAC1533_1529.
- (2E)-Octadecenoyl-[acp] <=> Octadecanoyl-[acyl-carrier protein]. (2E)-Octadecenoyl-[acp] + NADH + H+ <=> Octadecanoyl-[acyl-carrier protein] + NAD+ (R07765, EC 1.3.1.9). Catalysed by enoyl-[acyl-carrier protein] reductase I: LAC1533_1516.
- Octanoic acid <=> [Lipoyl-carrier protein E2]-N6-octanoyl-L-lysine. ATP + Octanoic acid + Lipoyl-carrier protein E2 <=> [Lipoyl-carrier protein E2]-N6-octanoyl-L-lysine + AMP + Diphosphate (R12429, EC 6.3.1.20). Catalysed by lipoate---protein ligase: LAC1533_2239, LAC1533_2373.
- Retinol <=> Retinal. Retinol + NAD+ <=> Retinal + NADH + H+ (R02124, EC 1.1.1.1). Catalysed by alcohol dehydrogenase, propanol-preferring: LAC1533_0118.
- CoA <=> Acyl-carrier protein. CoA + Apo-[acyl-carrier protein] <=> Adenosine 3',5'-bisphosphate + Acyl-carrier protein (R01625, EC 2.7.8.7). Catalysed by holo-[acyl-carrier protein] synthase: LAC1533_0768.
- Acetoacetyl-CoA <=> (S)-3-Hydroxybutanoyl-CoA. (S)-3-Hydroxybutanoyl-CoA + NADP+ <=> Acetoacetyl-CoA + NADPH + H+ (R01976, EC 1.1.1.157). Catalysed by 3-hydroxybutyryl-CoA dehydrogenase: LAC1533_0103.
- Propanoyl-CoA <=> Propanoyl phosphate. Propanoyl-CoA + Orthophosphate <=> Propanoyl phosphate + CoA (R00921, EC 2.3.1.8). Catalysed by phosphate acetyltransferase: LAC1533_0864.
- L-Glutamate <=> L-Glutamine. L-Glutamine + H2O <=> L-Glutamate + Ammonia (R00256, EC 6.3.5.5). Catalysed by carbamoyl-phosphate synthase small subunit: LAC1533_1251.
- L-Glutamate <=> D-Glutamate (R00260, EC 5.1.1.3). Catalysed by glutamate racemase: LAC1533_1242.
- Glycolaldehyde <=> Glycolate. Glycolaldehyde + NAD+ + H2O <=> Glycolate + NADH + H+ (R01333, EC 1.2.1.21). Catalysed by lactaldehyde dehydrogenase / glycolaldehyde dehydrogenase: LAC1533_0349.
- Pyridoxine <=> Pyridoxine phosphate. ATP + Pyridoxine <=> ADP + Pyridoxine phosphate (R01909, EC 2.7.1.35). Catalysed by pyridoxine kinase: LAC1533_0202.
- Ammonia <=> Carbamoyl phosphate. ATP + Ammonia + HCO3- <=> ADP + Carbamoyl phosphate + H2O (R00150, EC 2.7.2.2). Catalysed by carbamate kinase: LAC1533_2181, LAC1533_2183.
- L-Aspartate <=> D-Aspartate (R00491, EC 5.1.1.13). Catalysed by aspartate racemase: LAC1533_2083.
- Methylglyoxal <=> Pyruvate. Methylglyoxal + NAD+ + H2O <=> Pyruvate + NADH + H+ (R00203, EC 1.2.1.22). Catalysed by lactaldehyde dehydrogenase / glycolaldehyde dehydrogenase: LAC1533_0349.
- Pyruvate <=> Acetyl phosphate. Pyruvate + Orthophosphate + Oxygen <=> Acetyl phosphate + Hydrogen peroxide + CO2 (R00207, EC 1.2.3.3). Catalysed by pyruvate oxidase: LAC1533_0238, LAC1533_1071, LAC1533_1077, LAC1533_2065.
- Acetyl phosphate <=> Acetate. Acetyl phosphate + H2O <=> Acetate + Orthophosphate (R00317, EC 3.6.1.7). Catalysed by acylphosphatase: LAC1533_1324.
- Pyruvate <=> Acetyl-CoA. Pyruvate + CoA + NAD+ <=> Acetyl-CoA + CO2 + NADH + H+ (R00209, EC 1.2.1.104). Catalysed by pyruvate dehydrogenase E1 component subunit alpha: LAC1533_2368; pyruvate dehydrogenase E1 component subunit beta: LAC1533_2369; dihydrolipoyl dehydrogenase: LAC1533_2371; pyruvate dehydrogenase E2 component (dihydrolipoyllysine-residue acetyltransferase): LAC1533_2370.
- Pyruvate <=> Acetyl-CoA. Acetyl-CoA + Formate <=> CoA + Pyruvate (R00212, EC 2.3.1.54). Catalysed by formate C-acetyltransferase: LAC1533_0114.
- Pyruvate <=> (S)-Lactate. (S)-Lactate + NAD+ <=> Pyruvate + NADH + H+ (R00703, EC 1.1.1.27). Catalysed by L-lactate dehydrogenase: LAC1533_0282, LAC1533_0774, LAC1533_1356.
- Pyruvate <=> (R)-Lactate. (R)-Lactate + NAD+ <=> Pyruvate + NADH + H+ (R00704, EC 1.1.1.28). Catalysed by D-lactate dehydrogenase (quinone): LAC1533_2036; D-lactate dehydrogenase: LAC1533_0194, LAC1533_1288.
- Pyruvate <=> L-Cysteine. L-Cysteine + H2O <=> Hydrogen sulfide + Pyruvate + Ammonia (R00782, EC 4.4.1.13). Catalysed by cysteine-S-conjugate beta-lyase: LAC1533_0131; cysteine-S-conjugate beta-lyase: LAC1533_0576.
- L-Cystine <=> Thiocysteine. L-Cystine + H2O <=> Pyruvate + Ammonia + Thiocysteine (R02408, EC 4.4.1.13). Catalysed by cysteine-S-conjugate beta-lyase: LAC1533_0131; cysteine-S-conjugate beta-lyase: LAC1533_0576.
- D-Alanine <=> D-Alanyl-D-alanine. ATP + 2 D-Alanine <=> ADP + Orthophosphate + D-Alanyl-D-alanine (R01150, EC 6.3.2.4). Catalysed by D-alanine-D-alanine ligase: LAC1533_1782.
- L-Cysteine + [Enzyme]-cysteine <=> [Enzyme]-S-sulfanylcysteine. [Enzyme]-cysteine + L-Cysteine <=> [Enzyme]-S-sulfanylcysteine + L-Alanine (R07460, EC 2.8.1.7). Catalysed by cysteine desulfurase: LAC1533_1371, LAC1533_1409.
- Pyruvate <=> (R)-Lactate. (R)-Lactate + Quinone <=> Pyruvate + Hydroquinone (R11591, EC 1.1.5.12). Catalysed by D-lactate dehydrogenase (quinone): LAC1533_2036.
- Phosphoenolpyruvate <=> Pyruvate. Nucleoside triphosphate + Pyruvate <=> NDP + Phosphoenolpyruvate (R02320, EC 2.7.1.40). Catalysed by pyruvate kinase: LAC1533_1193.
- Glyoxylate <=> Glycolate. Glycolate + NAD+ <=> Glyoxylate + NADH + H+ (R00717, EC 1.1.1.29). Catalysed by glycerate dehydrogenase: LAC1533_0324.
- 2-Oxoglutarate <=> Succinyl-CoA. 2-Oxoglutarate + CoA + NAD+ <=> Succinyl-CoA + CO2 + NADH + H+ (R08549, EC 1.2.1.105). Catalysed by dihydrolipoyl dehydrogenase: LAC1533_2371.
- (S)-Malate <=> (S)-Lactate. (S)-Malate <=> (S)-Lactate + CO2 (R11074, EC 4.1.1.101). Catalysed by malolactic enzyme: LAC1533_0047.
- 2-Hydroxy-6-oxoocta-2,4,7-trienoate <=> 3-Vinylcatechol. 3-Vinylcatechol + Oxygen <=> 2-Hydroxy-6-oxoocta-2,4,7-trienoate (R05404, EC 1.13.11.2). Catalysed by catechol 2,3-dioxygenase: LAC1533_0567.
- (S)-3-Hydroxyisobutyrate <=> (S)-Methylmalonate semialdehyde. (S)-3-Hydroxyisobutyrate + NAD+ <=> (S)-Methylmalonate semialdehyde + NADH + H+ (R05066, EC 1.1.1.31). Catalysed by 3-hydroxyisobutyrate dehydrogenase: LAC1533_0461.
- 2-Phenylacetamide <=> Phenylacetic acid. 2-Phenylacetamide + H2O <=> Phenylacetic acid + Ammonia (R02540, EC 3.5.1.4). Catalysed by amidase: LAC1533_0557.
- Glycerone phosphate <=> Methylglyoxal. Glycerone phosphate <=> Methylglyoxal + Orthophosphate (R01016, EC 4.2.3.3). Catalysed by methylglyoxal synthase: LAC1533_0056.
- GTP <=> Guanosine 3'-diphosphate 5'-triphosphate. ATP + GTP <=> AMP + Guanosine 3'-diphosphate 5'-triphosphate (R00429, EC 2.7.6.5). Catalysed by GTP diphosphokinase / guanosine-3',5'-bis(diphosphate) 3'-diphosphatase: LAC1533_1159.
- Guanosine 3'-diphosphate 5'-triphosphate <=> Guanosine 3',5'-bis(diphosphate). Guanosine 3'-diphosphate 5'-triphosphate + H2O <=> Guanosine 3',5'-bis(diphosphate) + Orthophosphate (R03409, EC 3.6.1.11, 3.6.1.40). Catalysed by exopolyphosphatase / guanosine-5'-triphosphate,3'-diphosphate pyrophosphatase: LAC1533_0722.
- Guanosine 3',5'-bis(diphosphate) <=> GDP. Guanosine 3',5'-bis(diphosphate) + H2O <=> GDP + Diphosphate (R00336, EC 3.1.7.2). Catalysed by GTP diphosphokinase / guanosine-3',5'-bis(diphosphate) 3'-diphosphatase: LAC1533_1159.
- GDP <=> GTP. GTP + Pyruvate <=> GDP + Phosphoenolpyruvate (R00430, EC 2.7.1.40). Catalysed by pyruvate kinase: LAC1533_1193.
- Guanine <=> GMP. GMP + Diphosphate <=> Guanine + 5-Phospho-alpha-D-ribose 1-diphosphate (R01229, EC 2.4.2.22, 2.4.2.8). Catalysed by hypoxanthine phosphoribosyltransferase: LAC1533_0782; xanthine phosphoribosyltransferase: LAC1533_1687.
- Xanthine <=> Xanthosine 5'-phosphate. Xanthosine 5'-phosphate + Diphosphate <=> Xanthine + 5-Phospho-alpha-D-ribose 1-diphosphate (R02142, EC 2.4.2.22, 2.4.2.8). Catalysed by hypoxanthine phosphoribosyltransferase: LAC1533_0782; xanthine phosphoribosyltransferase: LAC1533_1687.
- GTP <=> dGTP. dGTP + Thioredoxin disulfide + H2O <=> GTP + Thioredoxin (R02020, EC 1.17.4.2). Catalysed by ribonucleoside-triphosphate reductase (thioredoxin): LAC1533_2224.
- dGTP <=> dGMP. dGTP + H2O <=> dGMP + Diphosphate (R01855, EC 3.6.1.-). Catalysed by XTP/dITP diphosphohydrolase: LAC1533_1501.
- GTP <=> dGTP. GTP + Formate <=> dGTP + CO2 + H2O (R11633, EC 1.1.98.6). Catalysed by ribonucleoside-triphosphate reductase (formate): LAC1533_1572.
- Dihydrofolate <=> Folate. Dihydrofolate + NAD+ <=> Folate + NADH + H+ (R02235, EC 1.5.1.3). Catalysed by dihydrofolate reductase: LAC1533_2361.
- Folate <=> Tetrahydrofolate. Tetrahydrofolate + 2 NAD+ <=> Folate + 2 NADH + 2 H+ (R00937, EC 1.5.1.3). Catalysed by dihydrofolate reductase: LAC1533_2361.
- Folinic acid <=> 5,10-Methenyltetrahydrofolate. ATP + Folinic acid + H+ <=> ADP + Orthophosphate + 5,10-Methenyltetrahydrofolate (R02301, EC 6.3.3.2). Catalysed by 5-formyltetrahydrofolate cyclo-ligase: LAC1533_1010.
- Tetrahydrofolate <=> 10-Formyltetrahydrofolate. L-Methionyl-tRNA + 10-Formyltetrahydrofolate <=> Tetrahydrofolate + N-Formylmethionyl-tRNA (R03940, EC 2.1.2.9). Catalysed by methionyl-tRNA formyltransferase: LAC1533_1023.
- Folate <=> Tetrahydrofolate. Tetrahydrofolate + 2 NADP+ <=> Folate + 2 NADPH + 2 H+ (R00940, EC 1.5.1.3). Catalysed by dihydrofolate reductase: LAC1533_2361.
- Dihydrofolate <=> Folate. Dihydrofolate + NADP+ <=> Folate + NADPH + H+ (R02236, EC 1.5.1.3). Catalysed by dihydrofolate reductase: LAC1533_2361.
- AMP <=> Adenine. AMP + Diphosphate <=> Adenine + 5-Phospho-alpha-D-ribose 1-diphosphate (R00190, EC 2.4.2.7). Catalysed by adenine phosphoribosyltransferase: LAC1533_1003.
- ATP <=> dATP. dATP + Thioredoxin disulfide + H2O <=> ATP + Thioredoxin (R02014, EC 1.17.4.2). Catalysed by ribonucleoside-triphosphate reductase (thioredoxin): LAC1533_2224.
- dATP <=> dADP. dATP + Pyruvate <=> dADP + Phosphoenolpyruvate (R01138, EC 2.7.1.40). Catalysed by pyruvate kinase: LAC1533_1193.
- dADP <=> dAMP. ATP + dAMP <=> ADP + dADP (R01547, EC 2.7.4.3). Catalysed by adenylate kinase: LAC1533_1733.
- ATP <=> dATP. ATP + Formate <=> dATP + CO2 + H2O (R11634, EC 1.1.98.6). Catalysed by ribonucleoside-triphosphate reductase (formate): LAC1533_1572.
- L-Methionine <=> L-Methionine S-oxide. L-Methionine + Thioredoxin disulfide + H2O <=> L-Methionine S-oxide + Thioredoxin (R02025, EC 1.8.4.14). Catalysed by L-methionine (R)-S-oxide reductase: LAC1533_1411.
- Cob(I)yrinate a,c diamide <=> Adenosyl cobyrinate a,c diamide. Cob(I)yrinate a,c diamide + ATP <=> Adenosyl cobyrinate a,c diamide + Triphosphate (R05220, EC 2.5.1.17). Catalysed by cob(I)alamin adenosyltransferase: LAC1533_2225.
- 1-(5'-Phosphoribosyl)-5-amino-4-imidazolecarboxamide <=> 5-Amino-4-imidazolecarboxyamide. 1-(5'-Phosphoribosyl)-5-amino-4-imidazolecarboxamide + Diphosphate <=> 5-Amino-4-imidazolecarboxyamide + 5-Phospho-alpha-D-ribose 1-diphosphate (R04378, EC 2.4.2.7). Catalysed by adenine phosphoribosyltransferase: LAC1533_1003.
- Hypoxanthine <=> Adenine. Adenine + H2O <=> Hypoxanthine + Ammonia (R01244, EC 3.5.4.2). Catalysed by adenine deaminase: LAC1533_0527.
- IMP <=> Hypoxanthine. IMP + Diphosphate <=> Hypoxanthine + 5-Phospho-alpha-D-ribose 1-diphosphate (R01132, EC 2.4.2.8). Catalysed by hypoxanthine phosphoribosyltransferase: LAC1533_0782.
- IMP <=> GMP. IMP + Ammonia + NADP+ <=> GMP + NADPH + H+ (R01134, EC 1.7.1.7). Catalysed by GMP reductase: LAC1533_1553.
- Dimethylallyl diphosphate <=> tRNA containing 6-isopentenyladenosine. Dimethylallyl diphosphate + tRNA adenine <=> Diphosphate + tRNA containing 6-isopentenyladenosine (R01122, EC 2.5.1.75). Catalysed by tRNA dimethylallyltransferase: LAC1533_1015.
- 2-Oxobutanoate <=> Propanoyl-CoA. 2-Oxobutanoate + CoA <=> Propanoyl-CoA + Formate (R06987, EC 2.3.1.54). Catalysed by formate C-acetyltransferase: LAC1533_0114.
- D-Fructose <=> D-Fructose 6-phosphate. ATP + D-Fructose <=> ADP + D-Fructose 6-phosphate (R00760, EC 2.7.1.4). Catalysed by fructokinase: LAC1533_2197.
- D-Fructose 1-phosphate <=> Glycerone phosphate. D-Fructose 1-phosphate <=> Glycerone phosphate + D-Glyceraldehyde (R02568, EC 4.1.2.13). Catalysed by fructose-bisphosphate aldolase, class II: LAC1533_0882.
- D-Fructose 1-phosphate <=> D-Fructose 1,6-bisphosphate. ATP + D-Fructose 1-phosphate <=> ADP + D-Fructose 1,6-bisphosphate (R13203, EC 2.7.1.56). Catalysed by 1-phosphofructokinase: LAC1533_2032.
- D-Mannose <=> D-Mannose 6-phosphate. Protein N(pi)-phospho-L-histidine + D-Mannose <=> Protein histidine + D-Mannose 6-phosphate (R02630, EC 2.7.1.191). Catalysed by mannose PTS system EIIA component: LAC1533_0015, LAC1533_2219; mannose PTS system EIIAB component: LAC1533_0479, LAC1533_0480; mannose PTS system EIIC component: LAC1533_0013, LAC1533_0414, LAC1533_0481, LAC1533_2216; mannose PTS system EIID component: LAC1533_0014, LAC1533_0482, LAC1533_2215.
- D-Fructose <=> D-Fructose 1-phosphate. Protein N(pi)-phospho-L-histidine + D-Fructose <=> Protein histidine + D-Fructose 1-phosphate (R03232, EC 2.7.1.202). Catalysed by fructose PTS system EIIA component: LAC1533_1920; fructose PTS system EIIB component: LAC1533_1919; fructose PTS system EIIBC or EIIC component: LAC1533_2031.
- alpha-D-Glucose <=> beta-D-Glucose (R01602, EC 5.1.3.3). Catalysed by aldose 1-epimerase: LAC1533_0573.
- beta-D-Glucose <=> beta-D-Glucose 6-phosphate. ATP + beta-D-Glucose <=> ADP + beta-D-Glucose 6-phosphate (R01600, EC 2.7.1.2). Catalysed by glucokinase: LAC1533_1013.
- alpha-D-Glucose <=> Dextrin. Dextrin + H2O <=> D-Glucose + Dextrin (R01791, EC 3.2.1.10). Catalysed by oligo-1,6-glucosidase: LAC1533_0286, LAC1533_0416, LAC1533_2196.
- alpha-D-Glucose 6-phosphate <=> alpha-D-Glucose. Protein N(pi)-phospho-L-histidine + D-Glucose <=> Protein histidine + alpha-D-Glucose 6-phosphate (R02738, EC 2.7.1.199). Catalysed by sugar PTS system EIIA component: LAC1533_2199.
- Uracil <=> Cytosine. Cytosine + H2O <=> Uracil + Ammonia (R00974, EC 3.5.4.1). Catalysed by cytosine/creatinine deaminase: LAC1533_0092.
- CMP <=> Cytidine. ATP + Cytidine <=> ADP + CMP (R00513, EC 2.7.1.48). Catalysed by uridine kinase: LAC1533_1098.
- CMP <=> Cytidine. UTP + Cytidine <=> UDP + CMP (R00516). Catalysed by uridine kinase: LAC1533_1098.
- CMP <=> Cytidine. GTP + Cytidine <=> GDP + CMP (R00517, EC 2.7.1.48). Catalysed by uridine kinase: LAC1533_1098.
- CMP <=> Cytidine. dATP + Cytidine <=> dADP + CMP (R01548). Catalysed by uridine kinase: LAC1533_1098.
- CMP <=> Cytidine. dGTP + Cytidine <=> dGDP + CMP (R02091). Catalysed by uridine kinase: LAC1533_1098.
- CMP <=> Cytidine. dCTP + Cytidine <=> dCDP + CMP (R02371). Catalysed by uridine kinase: LAC1533_1098.
- CMP <=> Cytidine. dUTP + Cytidine <=> dUDP + CMP (R02372). Catalysed by uridine kinase: LAC1533_1098.
- CDP <=> CMP. ATP + CMP <=> ADP + CDP (R00512, EC 2.7.4.25). Catalysed by CMP/dCMP kinase: LAC1533_1205.
- CTP <=> dCTP. dCTP + Thioredoxin disulfide + H2O <=> CTP + Thioredoxin (R02022, EC 1.17.4.2). Catalysed by ribonucleoside-triphosphate reductase (thioredoxin): LAC1533_2224.
- dUTP <=> UTP. dUTP + Thioredoxin disulfide + H2O <=> UTP + Thioredoxin (R02023, EC 1.17.4.2). Catalysed by ribonucleoside-triphosphate reductase (thioredoxin): LAC1533_2224.
- dUDP <=> dUMP. ATP + dUMP <=> ADP + dUDP (R02098, EC 2.7.4.9). Catalysed by dTMP kinase: LAC1533_0800.
- dUMP <=> dCMP. dCMP + H2O <=> dUMP + Ammonia (R01663, EC 3.5.4.12). Catalysed by dCMP deaminase: dCMP deaminase (LAC1533_1342).
- dUTP <=> UTP. UTP + Formate <=> dUTP + CO2 + H2O (R11635, EC 1.1.98.6). Catalysed by ribonucleoside-triphosphate reductase (formate): LAC1533_1572.
- CTP <=> dCTP. CTP + Formate <=> dCTP + CO2 + H2O (R11636, EC 1.1.98.6). Catalysed by ribonucleoside-triphosphate reductase (formate): LAC1533_1572.
- L-Serine <=> Dehydroalanine. L-Serine <=> Dehydroalanine + H2O (R00590, EC 4.3.1.17). Catalysed by L-serine dehydratase: LAC1533_0843, LAC1533_0844.
- L-Serine <=> 5,10-Methylenetetrahydromethanopterin. L-Serine + 5,6,7,8-Tetrahydromethanopterin <=> 5,10-Methylenetetrahydromethanopterin + Glycine + H2O (R09099, EC 2.1.2.1). Catalysed by glycine hydroxymethyltransferase: LAC1533_1072.
- D-Glycerate <=> 2-Hydroxy-3-oxopropanoate. D-Glycerate + NAD+ <=> 2-Hydroxy-3-oxopropanoate + NADH + H+ (R01745, EC 1.1.1.60). Catalysed by 2-hydroxy-3-oxopropionate reductase: LAC1533_1956.
- D-Glycerate <=> 2-Hydroxy-3-oxopropanoate. D-Glycerate + NADP+ <=> 2-Hydroxy-3-oxopropanoate + NADPH + H+ (R01747, EC 1.1.1.60). Catalysed by 2-hydroxy-3-oxopropionate reductase: LAC1533_1956.
- Chitosan <=> D-Glucosaminide. Chitosan + H2O <=> D-Glucosaminide + Chitosan (R02833, EC 3.2.1.132). Catalysed by chitosanase: LAC1533_0180.
- Hydroxyproline <=> L-1-Pyrroline-3-hydroxy-5-carboxylate. Hydroxyproline + NAD+ <=> L-1-Pyrroline-3-hydroxy-5-carboxylate + NADH + H+ (R03291, EC 1.5.1.2). Catalysed by pyrroline-5-carboxylate reductase: LAC1533_0787.
- Hydroxyproline <=> L-1-Pyrroline-3-hydroxy-5-carboxylate. Hydroxyproline + NADP+ <=> L-1-Pyrroline-3-hydroxy-5-carboxylate + NADPH + H+ (R03293, EC 1.5.1.2). Catalysed by pyrroline-5-carboxylate reductase: LAC1533_0787.
- alpha-D-Ribose 1-phosphate <=> D-Ribose 5-phosphate (R01057, EC 5.4.2.2). Catalysed by phosphoglucomutase: LAC1533_0839.
- UMP <=> Uracil. UMP + Diphosphate <=> Uracil + 5-Phospho-alpha-D-ribose 1-diphosphate (R00966, EC 2.4.2.9). Catalysed by uracil phosphoribosyltransferase: LAC1533_1479; pyrimidine operon attenuation protein / uracil phosphoribosyltransferase: LAC1533_1256.
- UMP <=> Uridine. UTP + Uridine <=> UDP + UMP (R00967). Catalysed by uridine kinase: LAC1533_1098.
- UMP <=> Uridine. GTP + Uridine <=> GDP + UMP (R00968, EC 2.7.1.48). Catalysed by uridine kinase: LAC1533_1098.
- UMP <=> Uridine. ITP + Uridine <=> IDP + UMP (R00970). Catalysed by uridine kinase: LAC1533_1098.
- UMP <=> Uridine. dGTP + Uridine <=> dGDP + UMP (R01880). Catalysed by uridine kinase: LAC1533_1098.
- UMP <=> Uridine. dTTP + Uridine <=> dTDP + UMP (R02097). Catalysed by uridine kinase: LAC1533_1098.
- UMP <=> Uridine. dCTP + Uridine <=> dCDP + UMP (R02327). Catalysed by uridine kinase: LAC1533_1098.
- UMP <=> Uridine. dUTP + Uridine <=> dUDP + UMP (R02332). Catalysed by uridine kinase: LAC1533_1098.
- Thiamin diphosphate <=> Thiamin monophosphate. Thiamin diphosphate + H2O <=> Thiamin monophosphate + Orthophosphate (R00615, EC 3.6.1.-). Catalysed by ribosome biogenesis GTPase / thiamine phosphate phosphatase: LAC1533_1027.
- Thiamin diphosphate <=> Thiamin triphosphate. Thiamin diphosphate + ADP <=> Thiamin triphosphate + AMP (R11319, EC 2.7.4.3). Catalysed by adenylate kinase: LAC1533_1733.
- Inositol 1-phosphate <=> myo-Inositol. Inositol 1-phosphate + H2O <=> myo-Inositol + Orthophosphate (R01185, EC 3.1.3.25). Catalysed by myo-inositol-1(or 4)-monophosphatase: LAC1533_1354.
- Menaquinone <=> Menaquinol. Menaquinone + H+ + NADH <=> Menaquinol + NAD+ (R02964, EC 1.6.5.2). Catalysed by NAD(P)H dehydrogenase (quinone): LAC1533_2114.
- 2-Polyprenyl-6-methoxy-1,4-benzoquinone <=> 2-Polyprenyl-3-methyl-6-methoxy-1,4-benzoquinone. 2-Polyprenyl-6-methoxy-1,4-benzoquinone + S-Adenosyl-L-methionine <=> 2-Polyprenyl-3-methyl-6-methoxy-1,4-benzoquinone + S-Adenosyl-L-homocysteine (R08774). Catalysed by demethylmenaquinone methyltransferase / 2-methoxy-6-polyprenyl-1,4-benzoquinol methylase: LAC1533_0386.
- Links Ubiquinol and Ubiquinone. 2 Ubiquinol + Oxygen + 4 H+ <=> 2 Ubiquinone + 2 H2O + 4 H+ (R11325, EC 7.1.1.7). Catalysed by cytochrome bd ubiquinol oxidase subunit I: LAC1533_0673; cytochrome bd ubiquinol oxidase subunit II: LAC1533_0674.
- meso-2,6-Diaminoheptanedioate <=> UDP-N-acetylmuramoyl-L-alanyl-gamma-D-glutamyl-meso-2,6-diaminopimelate. ATP + UDP-N-acetylmuramoyl-L-alanyl-D-glutamate + meso-2,6-Diaminoheptanedioate <=> ADP + Orthophosphate + UDP-N-acetylmuramoyl-L-alanyl-gamma-D-glutamyl-meso-2,6-diaminopimelate (R02788, EC 6.3.2.13). Catalysed by UDP-N-acetylmuramoyl-L-alanyl-D-glutamate--2,6-diaminopimelate ligase: LAC1533_2085.
- UDP-N-acetylmuramoyl-L-alanyl-gamma-D-glutamyl-meso-2,6-diaminopimelate <=> UDP-N-acetylmuramoyl-L-alanyl-D-glutamyl-6-carboxy-L-lysyl-D-alanyl-D-alanine. ATP + UDP-N-acetylmuramoyl-L-alanyl-gamma-D-glutamyl-meso-2,6-diaminopimelate + D-Alanyl-D-alanine <=> ADP + Orthophosphate + UDP-N-acetylmuramoyl-L-alanyl-D-glutamyl-6-carboxy-L-lysyl-D-alanyl-D-alanine (R04617, EC 6.3.2.10). Catalysed by UDP-N-acetylmuramoyl-tripeptide--D-alanyl-D-alanine ligase: LAC1533_0761.
- UDP-N-acetylmuramoyl-L-alanyl-D-glutamyl-6-carboxy-L-lysyl-D-alanyl-D-alanine <=> Undecaprenyl-diphospho-N-acetylmuramoyl-L-alanyl-D-glutamyl-meso-2,6-diaminopimeloyl-D-alanyl-D-alanine. UDP-N-acetylmuramoyl-L-alanyl-D-glutamyl-6-carboxy-L-lysyl-D-alanyl-D-alanine + di-trans,poly-cis-Undecaprenyl phosphate <=> UMP + Undecaprenyl-diphospho-N-acetylmuramoyl-L-alanyl-D-glutamyl-meso-2,6-diaminopimeloyl-D-alanyl-D-alanine (R05630, EC 2.7.8.13). Catalysed by phospho-N-acetylmuramoyl-pentapeptide-transferase: LAC1533_1386.
- Undecaprenyl-diphospho-N-acetylmuramoyl-L-alanyl-D-glutamyl-meso-2,6-diaminopimeloyl-D-alanyl-D-alanine <=> Undecaprenyl-diphospho-N-acetylmuramoyl-(N-acetylglucosamine)-L-alanyl-D-glutamyl-meso-2,6-diaminopimeloyl-D-alanyl-D-alanine. Undecaprenyl-diphospho-N-acetylmuramoyl-L-alanyl-D-glutamyl-meso-2,6-diaminopimeloyl-D-alanyl-D-alanine + UDP-N-acetyl-alpha-D-glucosamine <=> Undecaprenyl-diphospho-N-acetylmuramoyl-(N-acetylglucosamine)-L-alanyl-D-glutamyl-meso-2,6-diaminopimeloyl-D-alanyl-D-alanine + UDP (R05032, EC 2.4.1.227). Catalysed by UDP-N-acetylglucosamine--N-acetylmuramyl-(pentapeptide) pyrophosphoryl-undecaprenol N-acetylglucosamine transferase: LAC1533_1384.
- Sucrose <=> D-Glucose + D-Fructose. Sucrose + H2O <=> D-Fructose + D-Glucose (R00801, EC 3.2.1.10, 3.2.1.20). Catalysed by oligo-1,6-glucosidase: LAC1533_0286, LAC1533_0416, LAC1533_2196; alpha-glucosidase: LAC1533_0436.
- alpha,alpha'-Trehalose 6-phosphate <=> D-Glucose. H2O + alpha,alpha'-Trehalose 6-phosphate <=> D-Glucose + D-Glucose 6-phosphate (R00837, EC 3.2.1.122, 3.2.1.93). Catalysed by trehalose-6-phosphate hydrolase: LAC1533_0456; maltose-6'-phosphate glucosidase: LAC1533_2205.
- L-Arabinose <=> L-Ribulose (R01761, EC 5.3.1.4). Catalysed by L-arabinose isomerase: LAC1533_2385.
- (Indol-3-yl)acetamide <=> Indole-3-acetate. (Indol-3-yl)acetamide + H2O <=> Indole-3-acetate + Ammonia (R03096, EC 3.5.1.4). Catalysed by amidase: LAC1533_0557.
- 3-Hydroxyanthranilate <=> Cinnavalininate. 2 3-Hydroxyanthranilate + 4 Oxygen <=> Cinnavalininate + 2 Superoxide + 2 Hydrogen peroxide + 2 H+ (R02670, EC 1.11.1.6). Catalysed by catalase: LAC1533_2346.
- Nicotinate D-ribonucleotide <=> Nicotinate. Nicotinate D-ribonucleotide + Diphosphate + ADP + Orthophosphate <=> Nicotinate + 5-Phospho-alpha-D-ribose 1-diphosphate + ATP + H2O + H+ (R01724, EC 6.3.4.21). Catalysed by nicotinate phosphoribosyltransferase: LAC1533_2055.
- NAD+ <=> NADP+. ATP + NAD+ <=> ADP + NADP+ (R00104, EC 2.7.1.23). Catalysed by NAD+ kinase: LAC1533_1564.
- NAD+ <=> Nicotinamide. NAD+ + Histone N6-acetyl-L-lysine + H2O <=> Nicotinamide + Histone-L-lysine + O-Acetyl-ADP-ribose + H+ (R10633, EC 2.3.1.286). Catalysed by NAD-dependent protein deacetylase/lipoamidase: LAC1533_0728.
- NAD+ <=> Nicotinamide. NAD+ + Protein N6-acetyl-L-lysine + H2O <=> Nicotinamide + Protein lysine + O-Acetyl-ADP-ribose + H+ (R10634, EC 2.3.1.286). Catalysed by NAD-dependent protein deacetylase/lipoamidase: LAC1533_0728.
- dGDP <=> dGTP. dGTP + Pyruvate <=> dGDP + Phosphoenolpyruvate (R01858, EC 2.7.1.40). Catalysed by pyruvate kinase: LAC1533_1193.
- dGDP <=> dGMP. ATP + dGMP <=> ADP + dGDP (R02090, EC 2.7.4.8). Catalysed by guanylate kinase: LAC1533_1019, LAC1533_1831.
- dCDP <=> dCMP. ATP + dCMP <=> ADP + dCDP (R01665, EC 2.7.4.25). Catalysed by CMP/dCMP kinase: LAC1533_1205.
- L-Alanine <=> D-Alanine (R00401, EC 5.1.1.1). Catalysed by alanine racemase: LAC1533_0769.
- 2,3-Dihydroxytoluene <=> 2-Hydroxy-6-keto-2,4-heptadienoate. 2,3-Dihydroxytoluene + Oxygen <=> 2-Hydroxy-6-keto-2,4-heptadienoate (R04089, EC 1.13.11.2). Catalysed by catechol 2,3-dioxygenase: LAC1533_0567.
- L-Citrulline <=> L-Arginine. L-Arginine + H2O <=> L-Citrulline + Ammonia (R00552, EC 3.5.3.6). Catalysed by arginine deiminase: LAC1533_2185.
- 4-Guanidinobutanamide <=> 4-Guanidinobutanoate. 4-Guanidinobutanamide + H2O <=> 4-Guanidinobutanoate + Ammonia (R03180, EC 3.5.1.4). Catalysed by amidase: LAC1533_0557.
- Pyridoxamine phosphate <=> Pyridoxamine. ATP + Pyridoxamine <=> ADP + Pyridoxamine phosphate (R02493, EC 2.7.1.35). Catalysed by pyridoxine kinase: LAC1533_0202.
- D-Gluconic acid <=> 6-Phospho-D-gluconate. ATP + D-Gluconic acid <=> ADP + 6-Phospho-D-gluconate (R01737, EC 2.7.1.12). Catalysed by gluconokinase: LAC1533_2315.
- 2-Dehydro-3-deoxy-D-gluconate <=> (4S)-4,6-Dihydroxy-2,5-dioxohexanoate. 2-Dehydro-3-deoxy-D-gluconate + NAD+ <=> (4S)-4,6-Dihydroxy-2,5-dioxohexanoate + NADH + H+ (R01542, EC 1.1.1.127). Catalysed by 2-dehydro-3-deoxy-D-gluconate 5-dehydrogenase: LAC1533_0667.
- O-Phospho-L-serine <=> L-Cysteine. O-Phospho-L-serine + Hydrogen sulfide <=> L-Cysteine + Orthophosphate (R07274, EC 2.5.1.47). Catalysed by cysteine synthase: LAC1533_0130.
- Thymidine <=> dTMP. ATP + Thymidine <=> ADP + dTMP (R01567, EC 2.7.1.21). Catalysed by thymidine kinase: LAC1533_1483.
- Biotin <=> Biotinyl-5'-AMP. ATP + Biotin <=> Diphosphate + Biotinyl-5'-AMP (R01074, EC 6.3.4.15). Catalysed by BirA family transcriptional regulator, biotin operon repressor / biotin---[acetyl-CoA-carboxylase] ligase: LAC1533_0740.
- Biotinyl-5'-AMP <=> Holo-[carboxylase]. Biotinyl-5'-AMP + Apo-[carboxylase] <=> AMP + Holo-[carboxylase] (R05145, EC 6.3.4.15). Catalysed by BirA family transcriptional regulator, biotin operon repressor / biotin---[acetyl-CoA-carboxylase] ligase: LAC1533_0740.
- HCO3- <=> CO2. HCO3- + H+ <=> CO2 + H2O (R10092, EC 4.2.1.1). Catalysed by carbonic anhydrase: LAC1533_0477.
- Starch <=> Dextrin. Starch <=> Dextrin + Maltose (R02112, EC 3.2.1.133). Catalysed by cyclomaltodextrinase / maltogenic alpha-amylase / neopullulanase: LAC1533_0437, LAC1533_0485.
- Cyclomaltodextrin <=> Maltodextrin. Cyclomaltodextrin + H2O <=> Maltodextrin (R03122, EC 3.2.1.54). Catalysed by cyclomaltodextrinase / maltogenic alpha-amylase / neopullulanase: LAC1533_0437, LAC1533_0485.
- Maltodextrin <=> Maltose. Maltodextrin + H2O <=> Maltose (R11262, EC 3.2.1.133). Catalysed by cyclomaltodextrinase / maltogenic alpha-amylase / neopullulanase: LAC1533_0437, LAC1533_0485.
- Maltose <=> D-Glucose. Maltose + H2O <=> 2 D-Glucose (R00028, EC 3.2.1.20). Catalysed by alpha-glucosidase: LAC1533_0436.
- Maltose <=> D-Glucose. Maltose + Orthophosphate <=> D-Glucose + beta-D-Glucose 1-phosphate (R01555, EC 2.4.1.8). Catalysed by maltose phosphorylase: LAC1533_0432.
- Tetrahydrobiopterin <=> 7,8-Dihydrobiopterin. Tetrahydrobiopterin + NADP+ <=> 7,8-Dihydrobiopterin + NADPH + H+ (R11765, EC 1.5.1.3). Catalysed by dihydrofolate reductase: LAC1533_2361.
- Reduced FMN <=> FMN. Reduced FMN + NADP+ <=> FMN + NADPH + H+ (R05706, EC 1.5.1.38). Catalysed by FMN reductase (NADPH): LAC1533_1101.
- Propanoate <=> Propanoyl phosphate. ATP + Propanoate <=> ADP + Propanoyl phosphate (R01353, EC 2.7.2.1). Catalysed by acetate kinase: LAC1533_0943, LAC1533_2390.
